One subsystem of AGORA2 Campylobacter jejuni subsp jejuni LMG 23264, a genome-scale metabolic model of Campylobacter jejuni subsp jejuni LMG 23264, version 2.01: 6 reactions and 11 genes.

- D-Fructose 1-phosphate <-> Dihydroxyacetone phosphate + D-Glyceraldehyde in the cytosol. D-Fructose 1-Phosphate D-Glyceraldehyde-3-Phosphate-Lyase (EC 4.1.2.13), encoded by CJE110_RS02490.
- GDP-alpha-D-mannose(2-) -> GDP-4-dehydro-6-deoxy-alpha-D-mannose(2-) + H2O in the cytosol. GDP-D-Mannose Dehydratase (EC 4.2.1.47), encoded by CJE110_RS00365 or WP_002875642.1.
- GDP-4-dehydro-6-deoxy-alpha-D-mannose(2-) + H+ + NADPH -> GDP-L-fucose(2-) + NADP+ in the cytosol. GDP-L-Fucose Synthase (EC 1.1.1.271), encoded by CJE110_RS00370 or CJE110_RS00185 or CJE110_RS00120.
- D-Mannose 1-phosphate <-> D-Mannose 6-phosphate in the cytosol. Phosphomannomutase (EC 5.4.2.8), encoded by CJE110_RS03970.
- H2O + NAD+ + Salicylaldehyde <-> 2 H+ + NADH + Salicylic acid, o-Hydroxybenzoic acid in the cytosol. salicylaldehyde:NAD+ oxidoreductase, encoded by WP_002875384.1 or CJE110_RS02350.
- D-glucose <-> D-Fructose in the cytosol. xylose isomerase (EC 5.3.1.5), encoded by CJE110_RS03165 or WP_002855462.1.

Subsystem: Fructose and mannose metabolism